Glyoxylate and dicarboxylate metabolism in Bradyrhizobium sp. Leaf396
Subsystem of Bradyrhizobium_sp__Leaf396_SEED_model (roschlec/phdproject), a genome-scale metabolic model of Bradyrhizobium sp. Leaf396. It holds 25 reactions and 56 genes.
The model file names no subsystems; reactions are grouped by the subsystem or pathway that their identifiers have in BiGG, VMH, KEGG or MetaCyc, so a group may be only a fragment of its pathway.

- (R)-3-Hydroxybutanoyl-CoA <-> H2O + Crotonyl-CoA in the cytosol_0. (3R)-3-Hydroxybutanoyl-CoA hydro-lyase (EC 4.2.1.55), encoded by fig|1736363.4.peg.472.
- H2O + DMF <-> Formate + (CH3)2NH in the cytosol_0. N,N-Dimethylformamide amidohydrolase (EC 3.5.1.56), encoded by fig|1736363.4.peg.1601.
- NAD + Formate -> NADH + CO2 in the cytosol_0. Formate:NAD+ oxidoreductase (EC 1.17.1.9, 1.2.1.2), encoded by fig|1736363.4.peg.3595 or fig|1736363.4.peg.3683 or (fig|1736363.4.peg.2154 or fig|1736363.4.peg.3599).
- NAD + Glycerate <-> NADH + H+ + Tartronate semialdehyde in the cytosol_0. Glycerate NAD plus oxidoreductase (EC 1.1.1.60), encoded by (fig|1736363.4.peg.1017 or fig|1736363.4.peg.1610) or (fig|1736363.4.peg.1610 or fig|1736363.4.peg.1017).
- Hydroxypyruvate <-> Tartronate semialdehyde in the cytosol_0. hydroxypyruvate aldose ketose isomerase (EC 5.3.1.22), encoded by fig|1736363.4.peg.1611.
- NADP + Glycerate <-> NADPH + H+ + Tartronate semialdehyde in the cytosol_0. Glycerate NADP plus oxidoreductase (EC 1.1.1.60), encoded by (fig|1736363.4.peg.1610 or fig|1736363.4.peg.1017) or (fig|1736363.4.peg.1017 or fig|1736363.4.peg.1610).
- Isocitrate <-> Succinate + Glyoxalate in the cytosol_0. isocitrate glyoxylate lyase succinate forming (EC 4.1.3.1), encoded by fig|1736363.4.peg.1301.
- NADP + Glycolate <-> NADPH + Glyoxalate + H+ in the cytosol_0. Glycolate:NADP+ oxidoreductase (EC 1.1.1.26, 1.1.1.79), encoded by fig|1736363.4.peg.549 and fig|1736363.4.peg.549.
- NAD + Glycolate <-> NADH + Glyoxalate + H+ in the cytosol_0. Glycolate:NAD+ oxidoreductase (EC 1.1.1.26, 1.1.1.29, 1.1.99.14), encoded by (fig|1736363.4.peg.549 and fig|1736363.4.peg.549) or fig|1736363.4.peg.549.
- 2 Glyoxalate + H+ -> CO2 + Tartronate semialdehyde in the cytosol_0. glyoxylate carboxy lyase dimerizing tartronate semialdehyde forming (EC 4.1.1.47), encoded by fig|1736363.4.peg.5833.
- Glyoxalate + H+ + Propionyl-CoA <-> L-erythro-3-Methylmalyl-CoA in the cytosol_0. L erythro 3 Methylmalyl CoA glyoxylate lyase propanoyl CoA forming (EC 4.1.3.24), encoded by fig|1736363.4.peg.2391 or fig|1736363.4.peg.6221.
- L-erythro-3-Methylmalyl-CoA <-> H2O + Mesaconyl-CoA in the cytosol_0. rxn03440 (EC 4.2.1.148), encoded by fig|1736363.4.peg.1323 or fig|1736363.4.peg.7463 or fig|1736363.4.peg.1674 or fig|1736363.4.peg.3682 or fig|1736363.4.peg.7454 or fig|1736363.4.peg.7432 or fig|1736363.4.peg.3471 or fig|1736363.4.peg.1533 or fig|1736363.4.peg.5507 or fig|1736363.4.peg.3397 or fig|1736363.4.peg.5957 or fig|1736363.4.peg.6036 or fig|1736363.4.peg.7011 or fig|1736363.4.peg.2078 or fig|1736363.4.peg.5122 or fig|1736363.4.peg.3457 or fig|1736363.4.peg.6279 or fig|1736363.4.peg.1817 or fig|1736363.4.peg.3712 or fig|1736363.4.peg.6042 or fig|1736363.4.peg.4325 or fig|1736363.4.peg.1819 or fig|1736363.4.peg.7403 or fig|1736363.4.peg.6634 or fig|1736363.4.peg.6045 or fig|1736363.4.peg.3535 or fig|1736363.4.peg.7413.
- 4-Hydroxy-2-oxoglutarate <-> Pyruvate + Glyoxalate in the cytosol_0. 4 hydroxy 2 oxoglutarate glyoxylate lyase pyruvate forming (EC 4.1.3.16, 4.1.3.42), encoded by (fig|1736363.4.peg.875 and fig|1736363.4.peg.875) or fig|1736363.4.peg.875.
- Malyl-CoA <-> Acetyl-CoA + Glyoxalate in the cytosol_0. 3S 3 carboxy 3 hydroxypropanoyl CoA glyoxylate lyase acetyl CoA forming (EC 4.1.3.24), encoded by (fig|1736363.4.peg.2391 or fig|1736363.4.peg.6221) or (fig|1736363.4.peg.6221 or fig|1736363.4.peg.2391).
- NADP + (R)-3-Hydroxybutanoyl-CoA <-> NADPH + H+ + Acetoacetyl-CoA in the cytosol_0. 3 Hydroxybutanoyl CoA NADP plus oxidoreductase (EC 1.1.1.36), encoded by fig|1736363.4.peg.3934 or fig|1736363.4.peg.3934.
- 2 H2O2 -> 2 H2O + O2 in the cytosol_0. hydrogen-peroxide:hydrogen-peroxide oxidoreductase (EC 1.11.1.21, 1.11.1.6), encoded by (fig|1736363.4.peg.559 or fig|1736363.4.peg.3602) or (fig|1736363.4.peg.559 or fig|1736363.4.peg.3602).
- ATP + CoA + Oxalate <-> PPi + AMP + Oxalyl-CoA in the cytosol_0. Oxalate:CoA ligase (AMP-forming) (EC 6.2.1.8), encoded by fig|1736363.4.peg.5756.
- NAD + Tartrate <-> NADH + H+ + Oxaloglycolate in the cytosol_0. tartrate dehydrogenase (EC 1.1.1.93), encoded by (fig|1736363.4.peg.1598 and fig|1736363.4.peg.1598) or fig|1736363.4.peg.1598.
- NAD + meso-Tartrate <-> NADH + H+ + Oxaloglycolate in the cytosol_0. meso-Tartaric acid:NAD+ oxidoreductase (EC 1.1.1.93), encoded by (fig|1736363.4.peg.1598 and fig|1736363.4.peg.1598) or fig|1736363.4.peg.1598.
- H2O + 10-Formyltetrahydrofolate -> Formate + H+ + Tetrahydrofolate in the cytosol_0. 10-Formyltetrahydrofolate amidohydrolase (EC 3.5.1.10), encoded by fig|1736363.4.peg.4922.
- NAD + Glycine + Tetrahydrofolate <-> NADH + CO2 + NH3 + 5-10-Methylenetetrahydrofolate in the cytosol_0. glycine synthase (EC 1.4.4.2, 1.8.1.4, 2.1.2.10), encoded by fig|1736363.4.peg.116.
- 2 L-Glutamate + 2 Oxidizedferredoxin <-> 2-Oxoglutarate + L-Glutamine + 2 H+ + 2 Reducedferredoxin in the cytosol_0. L-Glutamate:ferredoxin oxidoreductase (transaminating) (EC 1.4.7.1), encoded by fig|1736363.4.peg.1771.
- H2O + 2-Phosphoglycolate -> Phosphate + Glycolate in the cytosol_0. 2-Phosphoglycolate phosphohydrolase (EC 3.1.3.18), encoded by fig|1736363.4.peg.6490 or fig|1736363.4.peg.1005.
- O2 + Glycolate -> H2O2 + Glyoxalate in the cytosol_0. Glycolate oxygen 2 oxidoreductase (EC 1.1.3.15), encoded by fig|1736363.4.peg.6752 or ((fig|1736363.4.peg.5124 or fig|1736363.4.peg.4527) and unknown gene).
- H+ + Hydroxypyruvate <-> CO2 + Glycolaldehyde in the cytosol_0. hydroxypyruvate carboxy lyase glycolaldehyde forming (EC 4.1.1.40), encoded by fig|1736363.4.peg.4285.